EMBL GEMs Kurthia massiliensis JC30T: Exchange and demand reactions
Organism: Kurthia massiliensis JC30T
171 reactions.

Boundary reactions, extracellular space, both ways: D-Glucose; H2O; 2',3'-Cyclic AMP; 2',3'-Cyclic CMP; 2',3'-Cyclic GMP; 2',3'-Cyclic UMP; H+; 2-Phosphoglycolate; L-Leucine; 3'-AMP; 3'-cmp; 3'-GMP; L-alanine-D-glutamate-meso-2,6-diaminoheptanedioate; 3'-UMP; L-Alanine; Chloride; L-alanine-D-glutamate-meso-2,6-diaminoheptanedioate-D-alanine; Dextrin; L-Arabinose; L Arabinitol; 4-Aminobutanoate; Acetaldehyde; Acetate; Choline; N-Acetylneuraminate; Phosphate; Riboflavin; Adenosine; Ammonium; L-Malate; D-Alanyl-D-alanine; L-Asparagine; L-Cysteine; D-Alanine; L-Serine; L-Threonine; L-Arginine; Allantoin; Cys-Gly; N-Acetyl-D-glucosamine(anhydrous)N-Acetylmuramic acid; Fe3+; L-Lysine; L-Aspartate; Potassium; L-Proline; Beta-Alanine; Methanol; R R 2 3 Butanediol; Butanol; Butanesulfonate; Butanesulfonate; Butyrate (n-C4:0); Benzoate; Calcium; 1,5-Diaminopentane; Catechol; Citrate; Magnesium; Mn2+; Co2+; Zinc; Succinate; Formate; Oxalate; CO2; Cytosine; Cu2+; Cu+; O2; L-Glutamate; Cytidine; Diacetyl; Deoxyadenosine; DAMP; Decanoate (n-C10:0); DCMP; Deoxycytidine; Deoxyribose; Deoxyuridine; Tetradecanoate (n-C14:0); Ethanolamine; Ethanesulfonate; Ethanesulfonate; Ethanol; H2; Fe2+; Enterochelin; D-Fructose; Fumarate; D-Galactose; Galactitol; D-Gluconate; D Gluconate; D-Glucuronate; Glycerol 3-phosphate; Glycine betaine; Glycolate; Glycerol; Guanosine; Guanine; Hydrogen sulfide; Protoheme; L-Histidine; 4-Hydroxyphenylacetate; Hypoxanthine; Taurine; Isobutyrate; L-Isoleucine; Myo-Inositol; Isethionic acid; Isethionate; L-Lactate; D-Malate; Maltoheptaose; Two linked disacharide pentapeptide murein units (uncrosslinked, middle of chain); Two disacharide linked murein units, pentapeptide crosslinked tetrapeptide (A2pm->D-ala) (middle of chain); Two disacharide linked murein units, pentapeptide corsslinked tripeptide (A2pm->A2pm) (middle of chain); Three linked disacharide pentapeptide murein units (uncrosslinked, middle of chain); Three disacharide linked murein units (pentapeptide crosslinked tetrapeptide (A2pm->D-ala) tetrapeptide corsslinked tetrapeptide (A2pm->D-ala)) (middle of chain); Two disacharide linked murein units, tetrapeptide corsslinked tetrapeptide (A2pm->D-ala) (middle of chain); Three disacharide linked murein units (tetrapeptide crosslinked tetrapeptide (A2pm->D-ala) & tetrapeptide corsslinked tetrapeptide (A2pm->D-ala)) (middle of chain); Two linked disacharide pentapeptide and tetrapeptide murein units (uncrosslinked, middle of chain); Two linked disacharide tetrapeptide murein units (uncrosslinked, middle of chain); Two linked disacharide tetrapeptide and tripeptide murein units (uncrosslinked, middle of chain); Two linked disacharide pentapeptide and tripeptide murein units (uncrosslinked, middle of chain); L-Methionine; L Methionine S oxide; L methionine R oxide; Molybdate; Undecaprenyl-diphospho-N-acetylmuramoyl-(N-acetylglucosamine)-L-ala-D-glu-meso-2,6-diaminopimeloyl-D-ala-D-ala; Undecaprenyl diphosphate; Methanesulfonate; Nitrite; UMP; Nitrate; Nitric oxide; Uridine; Oxaloacetate; Octanoate (n-C8:0); Orotate; (R)-Pantothenate; Propionate (n-C3:0); Pyruvate; Sulfate; Urate; L-Tryptophan; L-Valine; Ribitol; Spermidine; Urea.

Boundary reactions, extracellular space, both ways: D-Ribose; D-Sorbitol; Shikimate; Sulfite; Sulfur; Sucrose; Sulfoacetate; Sulfoacetate; L-tartrate; Thiamin; Thymidine; Toluene; Thiosulfate; Tetradecenoate (n-C14:1); Undecaprenyl phosphate; Uracil; Xanthine; D-Xylose.

Boundary reactions, cytosol, leaves the system: 4-Hydroxy-benzyl alcohol; Bis-molybdopterin guanine dinucleotide; 4-hydroxy-5-methyl-3(2H)-furanone.